One subsystem of S. cerevisiae genome-scale model (Sophlechim/Modelagem-in-silico-de-plataformas-microbianas-em-escala-gen-mica), a genome-scale metabolic model of Saccharomyces cerevisiae S288C: 5 reactions and 3 genes.

1. D-3-hydroxyacyl-CoA dehydrogenase, EC 1.1.1.-
   (3S)-3-hydroxyacyl-CoA_C24H39N7O18P3SR + NAD(+)_C21H27N7O14P2 <-> 3-oxoacyl-CoAs_C24H37N7O18P3SR + NADH_C21H29N7O14P2  (cytosol)
   Genes: FOX2

2. 3-ketoacyl-CoA thiolase, peroxisomal, EC 2.3.1.16
   3-oxoacyl-CoAs_C24H37N7O18P3SR + coenzyme A_C21H36N7O16P3S -> acetyl-CoA_C23H38N7O17P3S + acyl CoAs  (cytosol)
   Genes: POT1

3. Grouped fatty acid degradation
   ATP_C10H16N5O13P3 [cytosol] + 7 coenzyme A_C21H36N7O16P3S [cytosol] + 7 FAD_C27H33N9O15P2 [mitochondrion] + myristic acid_C14H28O2 [cytosol] + 7 NAD(+)_C21H27N7O14P2 [cytosol] -> 7 acetyl-CoA_C23H38N7O17P3S [cytosol] + AMP_C10H14N5O7P [cytosol] + 7 FADH2_C27H35N9O15P2 [mitochondrion] + 7 NADH_C21H29N7O14P2 [cytosol] + diphosphate_H4O7P2 [cytosol]
   Genes: POX1 and FOX2 and POT1

4. Grouped fatty acid degradation
   ATP_C10H16N5O13P3 [cytosol] + 8 coenzyme A_C21H36N7O16P3S [cytosol] + 8 FAD_C27H33N9O15P2 [mitochondrion] + 8 NAD(+)_C21H27N7O14P2 [cytosol] + palmitic acid_C16H32O2 [cytosol] -> 8 acetyl-CoA_C23H38N7O17P3S [cytosol] + AMP_C10H14N5O7P [cytosol] + 8 FADH2_C27H35N9O15P2 [mitochondrion] + 8 NADH_C21H29N7O14P2 [cytosol] + diphosphate_H4O7P2 [cytosol]
   Genes: POX1 and FOX2 and POT1

5. Grouped fatty acid degradation
   ATP_C10H16N5O13P3 [cytosol] + 9 coenzyme A_C21H36N7O16P3S [cytosol] + 9 FAD_C27H33N9O15P2 [mitochondrion] + 9 NAD(+)_C21H27N7O14P2 [cytosol] + stearic acid_C18H36O2 [cytosol] -> 9 acetyl-CoA_C23H38N7O17P3S [cytosol] + AMP_C10H14N5O7P [cytosol] + 9 FADH2_C27H35N9O15P2 [mitochondrion] + 9 NADH_C21H29N7O14P2 [cytosol] + diphosphate_H4O7P2 [cytosol]
   Genes: POX1 and FOX2 and POT1

Genes: FOX2, POT1, POX1

Subsystem: Fatty acid degradation